EMBL GEMs Clostridium ventriculi 2789STDY5834858: Cofactor and Prosthetic Group Biosynthesis
Organism: Clostridium ventriculi 2789STDY5834858
92 reactions and 74 genes.
The model file names no subsystems; reactions are grouped by the subsystem or pathway that their identifiers have in BiGG, VMH, KEGG or MetaCyc, so a group may be only a fragment of its pathway.

1. 4-amino-4-deoxychorismate synthase (ADCS), EC 2.6.1.85
   Chorismate + L-Glutamine -> 4-amino-4-deoxychorismate + L-Glutamate  (cytosol)
   Genes: WP_055257036.1 and WP_055257037.1

2. 4-aminobenzoate synthase (ADCL), EC 4.1.3.38
   4-amino-4-deoxychorismate -> 4-Aminobenzoate + H+ + Pyruvate  (cytosol)
   Genes: WP_055257035.1 or WP_055257234.1

3. 1-deoxy-D-xylulose 5-phosphate synthase (DXPS), EC 2.2.1.7
   Glyceraldehyde 3-phosphate + H+ + Pyruvate -> CO2 + 1-deoxy-D-xylulose 5-phosphate  (cytosol)
   Genes: WP_055257263.1 or WP_055257446.1

4. 1-deoxy-D-xylulose reductoisomerase (DXPRIi), EC 1.1.1.267
   1-deoxy-D-xylulose 5-phosphate + H+ + Nicotinamide adenine dinucleotide phosphate - reduced -> 2-C-methyl-D-erythritol 4-phosphate + Nicotinamide adenine dinucleotide phosphate  (cytosol)
   Genes: WP_055257161.1

5. 2-C-methyl-D-erythritol 4-phosphate cytidylyltransferase (MEPCT), EC 2.7.7.60
   2-C-methyl-D-erythritol 4-phosphate + CTP + H+ -> 4-(cytidine 5'-diphospho)-2-C-methyl-D-erythritol + Diphosphate  (cytosol)
   Genes: WP_055260200.1

6. 4-(cytidine 5'-diphospho)-2-C-methyl-D-erythritol kinase (CDPMEK), EC 2.7.1.148
   4-(cytidine 5'-diphospho)-2-C-methyl-D-erythritol + ATP -> 2-phospho-4-(cytidine 5'-diphospho)-2-C-methyl-D-erythritol + ADP + H+  (cytosol)
   Genes: WP_055259578.1

7. 2-C-methyl-D-erythritol 2,4-cyclodiphosphate synthase (MECDPS), EC 4.6.1.12
   2-phospho-4-(cytidine 5'-diphospho)-2-C-methyl-D-erythritol -> 2-C-methyl-D-erythritol 2,4-cyclodiphosphate + CMP  (cytosol)
   Genes: WP_055260034.1

8. 2C-methyl-D-erythritol 2,4 cyclodiphosphate dehydratase (MECDPDH2)
   2-C-methyl-D-erythritol 2,4-cyclodiphosphate + Nicotinamide adenine dinucleotide - reduced -> 1-hydroxy-2-methyl-2-(E)-butenyl 4-diphosphate + H2O + Nicotinamide adenine dinucleotide  (cytosol)
   Genes: WP_055257159.1

9. 1-hydroxy-2-methyl-2-(E)-butenyl 4-diphosphate reductase (dmpp) (DMPPS), EC 1.17.1.2
   H+ + 1-hydroxy-2-methyl-2-(E)-butenyl 4-diphosphate + Nicotinamide adenine dinucleotide - reduced -> Dimethylallyl diphosphate + H2O + Nicotinamide adenine dinucleotide  (cytosol)
   Genes: WP_055257418.1

10. Dimethylallyltranstransferase (DMATT), EC 2.5.1.1
   Dimethylallyl diphosphate + Isopentenyl diphosphate -> Geranyl diphosphate + Diphosphate  (cytosol)
   Genes: WP_055257264.1

11. Geranyltranstransferase (GRTT), EC 2.5.1.10
   Geranyl diphosphate + Isopentenyl diphosphate -> Farnesyl diphosphate + Diphosphate  (cytosol)
   Genes: WP_055257264.1

12. Octaprenyl pyrophosphate synthase (OCTDPS), EC 2.5.1.90
   Farnesyl diphosphate + 5 Isopentenyl diphosphate -> All-trans-Octaprenyl diphosphate + 5 Diphosphate  (cytosol)

13. 1,4-dihydroxy-2-naphthoate octaprenyltransferase (DHNAOT)
   1,4-Dihydroxy-2-naphthoate + All-trans-Octaprenyl diphosphate -> 2-Demethylmenaquinone 8 + CO2 + H+ + Diphosphate  (cytosol)

14. S-adenosylmethione:2-demethylmenaquinone methyltransferase (AMMQT8_2)
   2-Demethylmenaquinone 8 + S-Adenosyl-L-methionine -> S-Adenosyl-L-homocysteine + H+ + Menaquinone 8  (cytosol)
   Genes: WP_055258948.1

15. Undecaprenyl diphosphate synthase (UDCPDPS), EC 2.5.1, 2.5.1.31, 2.5.1.
   Farnesyl diphosphate + 8 Isopentenyl diphosphate -> 8 Diphosphate + Undecaprenyl diphosphate  (cytosol)
   Genes: WP_055257163.1

16. 1-hydroxy-2-methyl-2-(E)-butenyl 4-diphosphate reductase (ipdp) (IPDPS), EC 1.17.1.2
   H+ + 1-hydroxy-2-methyl-2-(E)-butenyl 4-diphosphate + Nicotinamide adenine dinucleotide - reduced -> H2O + Isopentenyl diphosphate + Nicotinamide adenine dinucleotide  (cytosol)
   Genes: WP_055257418.1

17. Thiazole phosphate synthesis (THZPSN)
   ATP + L-Cysteine + 1-deoxy-D-xylulose 5-phosphate + L-Tyrosine -> 4-Methyl-5-(2-phosphoethyl)-thiazole + L-Alanine + AMP + CO2 + H+ + H2O + Diphosphate + 4-Hydroxy-benzyl alcohol  (cytosol)
   Genes: WP_055256959.1 or WP_055256963.1 or (WP_055257112.1 and WP_055257349.1)

18. Thiamine-phosphate diphosphorylase (TMPPP), EC 2.5.1.3
   2-Methyl-4-amino-5-hydroxymethylpyrimidine diphosphate + 4-Methyl-5-(2-phosphoethyl)-thiazole + H+ -> Diphosphate + Thiamin monophosphate  (cytosol)
   Genes: WP_055256957.1

19. Thiamine-phosphate kinase (TMPK), EC 2.7.4.16
   ATP + Thiamin monophosphate -> ADP + Thiamine diphosphate  (cytosol)

20. Acidphosphatase (THMDP), EC 3.1.3.2
   2 H2O + Thiamine diphosphate -> H+ + 2 Phosphate + Thiamin  (cytosol)

21. Dihydrofolate synthase (DHFS), EC 6.3.2.17
   ATP + Dihydropteroate + L-Glutamate -> ADP + 7,8-Dihydrofolate + H+ + Phosphate  (cytosol)
   Genes: WP_055259207.1

22. Dihydrofolate reductase (DHFR), EC 1.5.1.3
   7,8-Dihydrofolate + H+ + Nicotinamide adenine dinucleotide phosphate - reduced <-> Nicotinamide adenine dinucleotide phosphate + 5,6,7,8-Tetrahydrofolate  (cytosol)
   Genes: WP_055257855.1 or WP_055260093.1

23. Glutamyl-tRNA synthetase (GLUTRS), EC 6.1.1.24
   ATP + L-Glutamate + TRNA (Glu) -> AMP + L-Glutamyl-tRNA(Glu) + Diphosphate  (cytosol)
   Genes: WP_055257128.1

24. Glutamyl-tRNA reductase (GLUTRR), EC 1.2.1.70
   L-Glutamyl-tRNA(Glu) + H+ + Nicotinamide adenine dinucleotide phosphate - reduced -> L-Glutamate 1-semialdehyde + Nicotinamide adenine dinucleotide phosphate + TRNA (Glu)  (cytosol)
   Genes: WP_055256945.1

25. Glutamate-1-semialdehyde aminotransferase (G1SAT), EC 5.4.3.8
   L-Glutamate 1-semialdehyde <-> 5-Amino-4-oxopentanoate  (cytosol)
   Genes: WP_055257745.1

26. Porphobilinogen synthase (PPBNGS), EC 4.2.1.24
   2 5-Amino-4-oxopentanoate -> H+ + 2 H2O + Porphobilinogen  (cytosol)
   Genes: WP_055256938.1

27. Hydroxymethylbilane synthase (HMBS), EC 4.3.1.8
   H2O + 4 Porphobilinogen -> Hydroxymethylbilane + 4 Ammonium  (cytosol)
   Genes: WP_055256942.1

28. Uroporphyrinogen-III synthase (UPP3S), EC 4.2.1.75
   Hydroxymethylbilane -> H2O + Uroporphyrinogen III  (cytosol)
   Genes: WP_055256940.1

29. Uroporphyrinogen methyltransferase (UPP3MT), EC 2.1.1.107
   2 S-Adenosyl-L-methionine + Uroporphyrinogen III -> 2 S-Adenosyl-L-homocysteine + Dihydrosirohydrochlorin + H+  (cytosol)
   Genes: WP_055256940.1 or WP_055260220.1

30. Sirohydrochlorin dehydrogenase (NAD) (SHCHD2), EC 1.3.1.76
   Dihydrosirohydrochlorin + Nicotinamide adenine dinucleotide -> H+ + Nicotinamide adenine dinucleotide - reduced + Sirohydrochlorin  (cytosol)
   Genes: WP_055257747.1

31. Sirohydrochlorin ferrochelatase (SHCHF), EC 4.99.1.4
   Fe2+ + Sirohydrochlorin -> 3 H+ + Siroheme  (cytosol)
   Genes: WP_055257747.1

32. Uroporphyrinogen decarboxylase (uroporphyrinogen III) (UPPDC1), EC 4.1.1.37
   4 H+ + Uroporphyrinogen III -> 4 CO2 + Coproporphyrinogen III  (cytosol)

33. Coproporphyrinogen oxidase (O2 required) (CPPPGO), EC 1.3.3.3
   Coproporphyrinogen III + 2 H+ + O2 -> 2 CO2 + 2 H2O + Protoporphyrinogen IX  (cytosol)
   Genes: WP_055259233.1

34. Protoporphyrinogen oxidase (aerobic) (PPPGO), EC 1.3.3.4
   1.5 O2 + Protoporphyrinogen IX -> 3 H2O + Protoporphyrin  (cytosol)
   Genes: WP_055259568.1

35. Ferrochelatase (FCLT), EC 4.99.1.1
   Fe2+ + Protoporphyrin -> 2 H+ + Protoheme  (cytosol)

36. 4-amino-2-methyl-5-phosphomethylpyrimidine synthetase (AMPMS2)
   5-amino-1-(5-phospho-D-ribosyl)imidazole + H2O + Nicotinamide adenine dinucleotide -> 4-Amino-2-methyl-5-phosphomethylpyrimidine + 2 Formate + 3 H+ + Nicotinamide adenine dinucleotide - reduced  (cytosol)
   Genes: WP_055256956.1

37. Phosphomethylpyrimidine kinase (PMPK), EC 2.7.4.7
   4-Amino-2-methyl-5-phosphomethylpyrimidine + ATP -> 2-Methyl-4-amino-5-hydroxymethylpyrimidine diphosphate + ADP  (cytosol)
   Genes: WP_070101115.1

38. 5-amino-6-(5-phosphoribosylamino)uracil reductase (APRAUR), EC 1.1.1.193
   5-Amino-6-(5'-phosphoribosylamino)uracil + H+ + Nicotinamide adenine dinucleotide phosphate - reduced -> 5-Amino-6-(5'-phosphoribitylamino)uracil + Nicotinamide adenine dinucleotide phosphate  (cytosol)
   Genes: WP_055259804.1

39. Pyrimidine phosphatase (PMDPHT), EC 3.1.3.-
   5-Amino-6-(5'-phosphoribitylamino)uracil + H2O -> 4-(1-D-Ribitylamino)-5-aminouracil + Phosphate  (cytosol)

40. Riboflavin synthase (RBFSa), EC 2.5.1.78
   4-(1-D-Ribitylamino)-5-aminouracil + 3,4-dihydroxy-2-butanone 4-phosphate -> 6,7-Dimethyl-8-(1-D-ribityl)lumazine + 2 H2O + Phosphate  (cytosol)
   Genes: WP_055259798.1 or (WP_055259798.1 and WP_055259802.1)

41. Riboflavin synthase (RBFSb), EC 2.5.1.9
   2 6,7-Dimethyl-8-(1-D-ribityl)lumazine -> 4-(1-D-Ribitylamino)-5-aminouracil + Riboflavin  (cytosol)
   Genes: WP_055259802.1 or (WP_055259798.1 and WP_055259802.1)

42. Riboflavin kinase (RBFK), EC 2.7.1.26
   ATP + Riboflavin -> ADP + FMN + H+  (cytosol)
   Genes: WP_055257150.1

43. FMN adenylyltransferase (FMNAT), EC 2.7.7.2
   ATP + FMN + H+ -> Flavin adenine dinucleotide oxidized + Diphosphate  (cytosol)
   Genes: WP_055257150.1

44. FMN reductase (FMNRx), EC 1.5.1.42
   FMN + H+ + Nicotinamide adenine dinucleotide - reduced -> Reduced FMN + Nicotinamide adenine dinucleotide  (cytosol)
   Genes: WP_055258906.1

45. FMN reductase (FMNRx2), EC 1.5.1.39
   FMN + H+ + Nicotinamide adenine dinucleotide phosphate - reduced -> Reduced FMN + Nicotinamide adenine dinucleotide phosphate  (cytosol)
   Genes: WP_055258999.1

46. Aspartate 1-decarboxylase (ASP1DC), EC 4.1.1.15
   L-Aspartate + H+ -> Beta-Alanine + CO2  (cytosol)
   Genes: WP_055260134.1

47. Pantothenate synthase (PANTS), EC 6.3.2.1
   Beta-Alanine + ATP + (R)-Pantoate -> AMP + H+ + (R)-Pantothenate + Diphosphate  (cytosol)
   Genes: WP_055260135.1

48. Pantothenate kinase (PNTK), EC 2.7.1.33
   ATP + (R)-Pantothenate -> D-4'-Phosphopantothenate + ADP + H+  (cytosol)
   Genes: WP_055258672.1

49. Phosphopantothenate-cysteine ligase (PPNCL2), EC 6.3.2.5
   D-4'-Phosphopantothenate + CTP + L-Cysteine -> N-((R)-4-Phosphopantothenoyl)-L-cysteine + CMP + H+ + Diphosphate  (cytosol)
   Genes: WP_055257363.1

50. Phosphopantothenoylcysteine decarboxylase (PPCDC), EC 4.1.1.36
   N-((R)-4-Phosphopantothenoyl)-L-cysteine + H+ -> CO2 + Pantetheine 4'-phosphate  (cytosol)
   Genes: WP_055257363.1

51. Pantetheine-phosphate adenylyltransferase (PTPATi), EC 2.7.7.3
   ATP + H+ + Pantetheine 4'-phosphate -> Dephospho-CoA + Diphosphate  (cytosol)
   Genes: WP_055257193.1

52. Dephospho-CoA kinase (DPCOAK), EC 2.7.1.24
   ATP + Dephospho-CoA -> ADP + Coenzyme A + H+  (cytosol)
   Genes: WP_055259297.1

53. Biotin synthase (BTS3r), EC 2.8.1.6
   Dethiobiotin + 2 Sulfur <-> Biotin + Hydrogen sulfide  (cytosol)
   Genes: WP_055256964.1

54. Biotin synthase (BTS4), EC 2.8.1.6
   S-Adenosyl-L-methionine + Dethiobiotin + Sulfur -> Biotin + 5'-Deoxyadenosine + H+ + L-Methionine  (cytosol)
   Genes: WP_055260078.1

55. 5'-deoxyadenosine nuclosidase (5DOAN)
   5'-Deoxyadenosine + H2O -> 5'-deoxyribose + Adenine  (cytosol)

56. 3,4-Dihydroxy-2-butanone-4-phosphate synthase (DB4PS), EC 4.1.99.12
   D-Ribulose 5-phosphate -> 3,4-dihydroxy-2-butanone 4-phosphate + Formate + H+  (cytosol)
   Genes: WP_055259800.1

57. GTP cyclohydrolase I (GTPCI), EC 3.5.4.16
   GTP + H2O -> 2-Amino-4-hydroxy-6-(erythro-1,2,3-trihydroxypropyl)dihydropteridine triphosphate + Formate + H+  (cytosol)
   Genes: WP_055257004.1 or WP_055257006.1

58. Dihydroneopterin triphosphate pyrophosphatase (DNTPPA), EC 3.6.1.67
   2-Amino-4-hydroxy-6-(erythro-1,2,3-trihydroxypropyl)dihydropteridine triphosphate + H2O -> Dihydroneopterin monophosphate + H+ + Diphosphate  (cytosol)
   Genes: WP_055258437.1 or WP_055259176.1 or WP_055259184.1

59. Dihydroneopterin monophosphate dephosphorylase (DNMPPA), EC 3.6.1.-
   Dihydroneopterin monophosphate + H2O -> Dihydroneopterin + Phosphate  (cytosol)
   Genes: WP_055258437.1

60. GTP diphosphokinase (GTPDPK), EC 2.7.6.5
   ATP + GTP -> AMP + Guanosine 3'-diphosphate 5'-triphosphate + H+  (cytosol)
   Genes: WP_055258265.1 or WP_055259237.1

61. Guanosine 3'-diphosphate 5'-triphosphate 3'-diphosphatase (GDPTPDP), EC 3.1.7.2
   Guanosine 3'-diphosphate 5'-triphosphate + H2O -> GTP + Diphosphate  (cytosol)

62. Hydroxyethylthiazole kinase (HETZK), EC 2.7.1.50
   4-Methyl-5-(2-hydroxyethyl)-thiazole + ATP -> 4-Methyl-5-(2-phosphoethyl)-thiazole + ADP + H+  (cytosol)
   Genes: WP_055258512.1

63. Hydroxymethylpyrimidine kinase (ATP) (HMPK1), EC 2.7.1.49
   4-Amino-5-hydroxymethyl-2-methylpyrimidine + ATP -> 4-Amino-2-methyl-5-phosphomethylpyrimidine + ADP + H+  (cytosol)
   Genes: WP_055260032.1 or WP_070101115.1

64. 3-methyl-2-oxobutanoate hydroxymethyltransferase (MOHMT), EC 2.1.2.11
   3-Methyl-2-oxobutanoate + H2O + 5,10-Methylenetetrahydrofolate -> 2-Dehydropantoate + 5,6,7,8-Tetrahydrofolate  (cytosol)
   Genes: WP_055260136.1

65. 2-dehydropantoate 2-reductase (DPR), EC 1.1.1.169
   2-Dehydropantoate + H+ + Nicotinamide adenine dinucleotide phosphate - reduced -> Nicotinamide adenine dinucleotide phosphate + (R)-Pantoate  (cytosol)

66. NAD diphosphatase (NADDP), EC 3.6.1.9
   H2O + Nicotinamide adenine dinucleotide -> AMP + 2 H+ + NMN  (cytosol)
   Genes: WP_055257312.1 or WP_055260066.1

67. Nicotinamide-nucleotide adenylyltransferase (NMNAT), EC 2.7.7.18
   ATP + H+ + NMN -> Nicotinamide adenine dinucleotide + Diphosphate  (cytosol)

68. NAD kinase (NADK), EC 2.7.1.23
   ATP + Nicotinamide adenine dinucleotide -> ADP + H+ + Nicotinamide adenine dinucleotide phosphate  (cytosol)
   Genes: WP_055257261.1

69. NAD synthase (nh3) (NADS1), EC 6.3.1.5
   ATP + Deamino-NAD+ + Ammonium -> AMP + H+ + Nicotinamide adenine dinucleotide + Diphosphate  (cytosol)
   Genes: WP_055257739.1

70. Nicotinamidase (NNAM), EC 3.5.1.19
   H2O + Nicotinamide -> Nicotinate + Ammonium  (cytosol)
   Genes: WP_055260184.1

71. Naphthoate synthase (NPHS), EC 4.1.3.36
   O-Succinylbenzoyl-CoA -> Coenzyme A + 1,4-Dihydroxy-2-naphthoate  (cytosol)

72. Ribosylnicotinamide kinase (RNMK), EC 2.7.1.22
   ATP + N Ribosylnicotinamide C11H15N2O5 -> ADP + H+ + NMN  (cytosol)
   Genes: WP_055257460.1

73. 4-Hydroxy-L-threonine kinase (4HTHRK), EC 2.7.1
   4-Hydroxy-L-threonine + ATP -> ADP + H+ + O-Phospho-4-hydroxy-L-threonine  (cytosol)

74. 4-Hydroxy-L-threonine synthase (4HTHRS), EC 4.2.3.1
   H2O + O-Phospho-4-hydroxy-L-threonine -> 4-Hydroxy-L-threonine + Phosphate  (cytosol)
   Genes: WP_055256983.1

75. D-alanine transaminase (ALATA_D2)
   D-Alanine + Pyridoxal 5'-phosphate -> Pyridoxamine 5'-phosphate + Pyruvate  (cytosol)

76. Hypothetical enyme (HYPOE), EC 3.1.3.74
   H2O + Pyridoxamine 5'-phosphate -> Phosphate + Pyridoxamine  (cytosol)

77. Pyridoxamine kinase (PYDAMK), EC 2.7.1.35
   ATP + Pyridoxamine -> ADP + H+ + Pyridoxamine 5'-phosphate  (cytosol)
   Genes: WP_055260032.1

78. Pyridoxamine 5'-phosphate oxidase (PYAM5PO), EC 1.4.3.5
   H2O + O2 + Pyridoxamine 5'-phosphate -> Hydrogen peroxide + Ammonium + Pyridoxal 5'-phosphate  (cytosol)
   Genes: WP_055258512.1

79. Pyridoxal 5-phosphate phosphatase (PYDXPP), EC 3.1.3.74
   H2O + Pyridoxal 5'-phosphate -> Phosphate + Pyridoxal  (cytosol)
   Genes: WP_055256915.1 or WP_055258165.1 or WP_055259032.1

80. Pyridoxal kinase (PYDXK), EC 2.7.1.35
   ATP + Pyridoxal -> ADP + H+ + Pyridoxal 5'-phosphate  (cytosol)
   Genes: WP_055260032.1

81. Biotin synthase (BTS5)
   [2Fe-2S] iron-sulfur cluster + S-Adenosyl-L-methionine + Dethiobiotin -> [2Fe-1S] desulfurated iron-sulfur cluster + Biotin + 5'-Deoxyadenosine + H+ + L-Methionine  (cytosol)
   Genes: WP_055260078.1

82. ISC [2Fe-2S] regeneration (I2FE2SR)
   [2Fe-1S] desulfurated iron-sulfur cluster + IscS with bound sulfur + IscU scaffold protein -> 4 H+ + IscS sulfur acceptor protein + IscU with bound [2Fe-2S] cluster  (cytosol)
   Genes: WP_055257244.1 and WP_055257245.1

83. ISC Cysteine desulfuration (ICYSDS)
   L-Cysteine + IscS sulfur acceptor protein -> L-Alanine + IscS with bound sulfur  (cytosol)
   Genes: WP_055257245.1

84. ISC [2Fe-2S] Transfer (I2FE2ST)
   4 H+ + IscU with bound [2Fe-2S] cluster -> [2Fe-2S] iron-sulfur cluster + IscU scaffold protein  (cytosol)
   Genes: WP_055257244.1 and WP_055257245.1

85. Formaldehyde dehydrogenase (FALDH2), EC 1.1.1, 1.1.1.284
   Hydroxymethylglutathione + Nicotinamide adenine dinucleotide <-> S-Formylglutathione + H+ + Nicotinamide adenine dinucleotide - reduced  (cytosol)
   Genes: WP_055258511.1

86. S-Formylglutathione hydralase (SFGTHi), EC 3.1.2.12
   S-Formylglutathione + H2O -> Formate + Reduced glutathione + H+  (cytosol)
   Genes: WP_055258509.1

87. Formaldehyde glutathione ligase (spontaneous) (FALGTHLs), EC 4.4.1.22
   Formaldehyde + Reduced glutathione <-> Hydroxymethylglutathione  (cytosol)
   Genes: none (spontaneous)

88. Iron-sulfur cluster damage (peroxide, spontaneous) (FESD1s)
   2 [4Fe-4S] iron-sulfur cluster + 2 H+ + Hydrogen peroxide -> 2 [3Fe-4S] damaged iron-sulfur cluster + 2 Fe3+ + 2 H2O  (cytosol)
   Genes: none (spontaneous)

89. Iron-sulfur cluster repair (FESR)
   [3Fe-4S] damaged iron-sulfur cluster + Fe2+ -> [4Fe-4S] iron-sulfur cluster  (cytosol)

90. Iron-sulfur cluster damage (nitrous oxide, spontaneous) (FESD2s)
   2 [4Fe-4S] iron-sulfur cluster + 2 H+ + 2 Nitric oxide -> 2 [3Fe-4S] damaged iron-sulfur cluster + 2 Fe3+ + H2O + Nitrous oxide  (cytosol)
   Genes: none (spontaneous)

91. Pyridoxine 5-phosphate phosphatase (PDXPP), EC 3.1.3.74
   H2O + Pyridoxine 5'-phosphate -> Phosphate + Pyridoxine  (cytosol)
   Genes: WP_055259032.1

92. Pyridoxine kinase (PYDXNK), EC 2.7.1.35
   ATP + Pyridoxine -> ADP + H+ + Pyridoxine 5'-phosphate  (cytosol)
   Genes: WP_055260032.1

Genes: WP_055256983.1, WP_055257035.1, WP_055257234.1, WP_055257036.1, WP_055257037.1, WP_055258948.1, WP_055256956.1, WP_055259804.1, WP_055260134.1, WP_055256964.1, WP_055260078.1, WP_055259578.1, WP_055259233.1, WP_055259800.1, WP_055257855.1, WP_055260093.1, WP_055259207.1, WP_055257264.1, WP_055257418.1, WP_055258437.1, WP_055259176.1, WP_055259184.1, WP_055259297.1, WP_055257161.1, WP_055257263.1, WP_055257446.1, WP_055258511.1, WP_055257150.1, WP_055258906.1, WP_055258999.1, WP_055257745.1, WP_055256945.1, WP_055257128.1, WP_055257004.1, WP_055257006.1, WP_055258265.1, WP_055259237.1, WP_055258512.1, WP_055256942.1, WP_055260032.1, WP_070101115.1, WP_055257244.1, WP_055257245.1, WP_055257159.1, WP_055260034.1, WP_055260200.1, WP_055260136.1, WP_055257312.1, WP_055260066.1, WP_055257261.1, WP_055257739.1, WP_055260184.1, WP_055260135.1, WP_055259032.1, WP_055258672.1, WP_055256938.1, WP_055257363.1, WP_055259568.1, WP_055257193.1, WP_055256915.1, WP_055258165.1, WP_055259798.1, WP_055259802.1, WP_055257460.1, WP_055258509.1, WP_055257747.1, WP_055256959.1, WP_055256963.1, WP_055257112.1, WP_055257349.1, WP_055256957.1, WP_055257163.1, WP_055256940.1, WP_055260220.1